Transport, periplasmatic in Escherichia coli P0305260 3 (part 4 of 5)
Subsystem of AGORA2 Escherichia coli P0305260 3, a genome-scale metabolic model of Escherichia coli P0305260 3, version 2.01. It holds 1144 reactions.

685. beta-glucuronidase reaction product export Isosorbide 5-Mononitrate, periplasmatic
   Isosorbide 5-Mononitrate [cytosol] -> Isosorbide 5-Mononitrate [periplasm]

686. Isosorbide 5-Mononitrate  diffusion extracellular to periplasm
   Isosorbide 5-Mononitrate [extracellular space] <-> Isosorbide 5-Mononitrate [periplasm]

687. Ketoprofen Glucuronide diffusion extracellular to periplasm
   Ketoprofen Glucuronide [extracellular space] <-> Ketoprofen Glucuronide [periplasm]

688. Glucuronate transport in via proton symport Ketoprofen Glucuronide, periplasmatic
   H+ [periplasm] + Ketoprofen Glucuronide [periplasm] -> H+ [cytosol] + Ketoprofen Glucuronide [cytosol]

689. beta-glucuronidase reaction product export Ketoprofen (2-(3-Benzoylphenyl)Propionic Acid), periplasmatic
   Ketoprofen (2-(3-Benzoylphenyl)Propionic Acid) [cytosol] -> Ketoprofen (2-(3-Benzoylphenyl)Propionic Acid) [periplasm]

690. Ketoprofen (2-(3-Benzoylphenyl)Propionic Acid) diffusion extracellular to periplasm
   Ketoprofen (2-(3-Benzoylphenyl)Propionic Acid) [extracellular space] <-> Ketoprofen (2-(3-Benzoylphenyl)Propionic Acid) [periplasm]

691. potassium diffusion extracellular to periplasm
   potassium [extracellular space] <-> potassium [periplasm]

692. potassium transport via uniport reversible (facilitated diffusion), periplasmatic
   potassium [periplasm] <-> potassium [cytosol]

693. potassium proton antiporter irreversible, periplasmatic
   H+ [periplasm] + potassium [cytosol] -> H+ [cytosol] + potassium [periplasm]

694. Lactulose diffusion extracellular to periplasm
   Lactulose [extracellular space] <-> Lactulose [periplasm]

695. Lactulose transport via proton symport, periplasmatic
   H+ [periplasm] + Lactulose [periplasm] <-> H+ [cytosol] + Lactulose [cytosol]

696. D-lactate diffusion extracellular to periplasm
   D-lactate [extracellular space] <-> D-lactate [periplasm]

697. D-Lactate Transport via Proton Symport, periplasmatic
   H+ [periplasm] + D-lactate [periplasm] <-> H+ [cytosol] + D-lactate [cytosol]

698. L-lactate diffusion extracellular to periplasm
   L-lactate [extracellular space] <-> L-lactate [periplasm]

699. L-Lactate Reversible Transport via Proton Symport, periplasmatic
   H+ [periplasm] + L-lactate [periplasm] <-> H+ [cytosol] + L-lactate [cytosol]

700. Lactose diffusion extracellular to periplasm
   Lactose [extracellular space] <-> Lactose [periplasm]

701. lactose transport via ABC system (import), periplasmatic
   ATP [cytosol] + H2O [cytosol] + Lactose [periplasm] -> ADP [cytosol] + H+ [cytosol] + Lactose [cytosol] + phosphate [cytosol]

702. Lactose transport via proton symport, periplasmatic
   H+ [periplasm] + Lactose [periplasm] <-> H+ [cytosol] + Lactose [cytosol]

703. L-cysteate(1-) diffusion extracellular to periplasm
   L-cysteate(1-) [extracellular space] <-> L-cysteate(1-) [periplasm]

704. L-cysteate transport via ABC system, periplasmatic
   L-cysteate(1-) [periplasm] + ATP [cytosol] + H2O [cytosol] -> L-cysteate(1-) [cytosol] + ADP [cytosol] + H+ [cytosol] + phosphate [cytosol]

705. L-leucine diffusion extracellular to periplasm
   L-leucine [extracellular space] <-> L-leucine [periplasm]

706. L-leucine transport via ABC system, periplasmatic
   ATP [cytosol] + H2O [cytosol] + L-leucine [periplasm] -> ADP [cytosol] + H+ [cytosol] + L-leucine [cytosol] + phosphate [cytosol]

707. L-leucine reversible transport via proton symport, periplasmatic
   H+ [periplasm] + L-leucine [periplasm] <-> H+ [cytosol] + L-leucine [cytosol]

708. beta-glucuronidase reaction product export Losartan-E3174/ losartan-M6, periplasmatic
   Losartan-E3174/ losartan-M6 [cytosol] -> Losartan-E3174/ losartan-M6 [periplasm]

709. Losartan-E3174/ losartan-M6 diffusion extracellular to periplasm
   Losartan-E3174/ losartan-M6 [extracellular space] <-> Losartan-E3174/ losartan-M6 [periplasm]

710. Losartan-N1-glucuronide diffusion extracellular to periplasm
   Losartan-N1-glucuronide [extracellular space] <-> Losartan-N1-glucuronide [periplasm]

711. Glucuronate transport in via proton symport Losartan-N1-glucuronide, periplasmatic
   H+ [periplasm] + Losartan-N1-glucuronide [periplasm] -> H+ [cytosol] + Losartan-N1-glucuronide [cytosol]

712. Losartan-M4 (glucuronide derivative) diffusion extracellular to periplasm
   Losartan-M4 (glucuronide derivative) [extracellular space] <-> Losartan-M4 (glucuronide derivative) [periplasm]

713. Glucuronate transport in via proton symport Losartan-M4 (glucuronide derivative), periplasmatic
   H+ [periplasm] + Losartan-M4 (glucuronide derivative) [periplasm] -> H+ [cytosol] + Losartan-M4 (glucuronide derivative) [cytosol]

714. Losartan-N2-glucuronide / Losartan-M7 diffusion extracellular to periplasm
   Losartan-N2-glucuronide / Losartan-M7 [extracellular space] <-> Losartan-N2-glucuronide / Losartan-M7 [periplasm]

715. Glucuronate transport in via proton symport Losartan-N2-glucuronide / Losartan-M7, periplasmatic
   H+ [periplasm] + Losartan-N2-glucuronide / Losartan-M7 [periplasm] -> H+ [cytosol] + Losartan-N2-glucuronide / Losartan-M7 [cytosol]

716. beta-glucuronidase reaction product export Losartan, periplasmatic
   Losartan [cytosol] -> Losartan [periplasm]

717. Losartan diffusion extracellular to periplasm
   Losartan [extracellular space] <-> Losartan [periplasm]

718. Maltohexaose diffusion extracellular to periplasm
   Maltohexaose [extracellular space] <-> Maltohexaose [periplasm]

719. maltohexaose transport via ABC system, periplasmatic
   ATP [cytosol] + H2O [cytosol] + Maltohexaose [periplasm] -> ADP [cytosol] + H+ [cytosol] + Maltohexaose [cytosol] + phosphate [cytosol]

720. maltotriose diffusion extracellular to periplasm
   maltotriose [extracellular space] <-> maltotriose [periplasm]

721. Maltotriose transport via ABC system, periplasmatic, EC 3.6.3
   ATP [cytosol] + H2O [cytosol] + maltotriose [periplasm] -> ADP [cytosol] + H+ [cytosol] + maltotriose [cytosol] + phosphate [cytosol]

722. Maltose diffusion extracellular to periplasm
   Maltose [extracellular space] <-> Maltose [periplasm]

723. maltose transport via ABC system, periplasmatic, EC 3.6.3.19
   ATP [cytosol] + H2O [cytosol] + Maltose [periplasm] -> ADP [cytosol] + H+ [cytosol] + Maltose [cytosol] + phosphate [cytosol]

724. maltose transport via PEP:Pyr PTS, periplasmatic
   Maltose [periplasm] + Phosphoenolpyruvate [cytosol] -> Maltose 6-phosphate [cytosol] + Pyruvate [cytosol]

725. (S)-malate(2-) diffusion extracellular to periplasm
   L-malate [extracellular space] <-> L-malate [periplasm]

726. Malate transport via proton symport (2 H), periplasmatic
   2 H+ [periplasm] + L-malate [periplasm] -> 2 H+ [cytosol] + L-malate [cytosol]

727. D-Mannose 6-phosphate diffusion extracellular to periplasm
   D-Mannose 6-phosphate [extracellular space] <-> D-Mannose 6-phosphate [periplasm]

728. Mannose-6-phosphate transport via phosphate antiport, periplasmatic
   D-Mannose 6-phosphate [periplasm] + 2 phosphate [cytosol] -> D-Mannose 6-phosphate [cytosol] + 2 phosphate [periplasm]

729. mannotriose (beta-1,4) diffusion extracellular to periplasm
   mannotriose (beta-1,4) [extracellular space] <-> mannotriose (beta-1,4) [periplasm]

730. mannotriose transport via ABC transporter, periplasmatic
   ATP [cytosol] + H2O [cytosol] + mannotriose (beta-1,4) [periplasm] -> ADP [cytosol] + H+ [cytosol] + mannotriose (beta-1,4) [cytosol] + phosphate [cytosol]

731. D-Mannose diffusion extracellular to periplasm
   D-Mannose [extracellular space] <-> D-Mannose [periplasm]

732. mannose transport via ABC transporter, periplasmatic
   ATP [cytosol] + H2O [cytosol] + D-Mannose [periplasm] -> ADP [cytosol] + H+ [cytosol] + D-Mannose [cytosol] + phosphate [cytosol]

733. D-mannose transport via PEP:Pyr PTS, periplasmatic
   D-Mannose [periplasm] + Phosphoenolpyruvate [cytosol] -> D-Mannose 6-phosphate [cytosol] + Pyruvate [cytosol]

734. Midazolam-Glucuronide diffusion extracellular to periplasm
   Midazolam-Glucuronide [extracellular space] <-> Midazolam-Glucuronide [periplasm]

735. Glucuronate transport in via proton symport Midazolam-glucuronide, periplasmatic
   H+ [periplasm] + Midazolam-Glucuronide [periplasm] -> H+ [cytosol] + Midazolam-Glucuronide [cytosol]

736. Midazolam Glucuronide diffusion extracellular to periplasm
   Midazolam Glucuronide [extracellular space] <-> Midazolam Glucuronide [periplasm]

737. Glucuronate transport in via proton symport Midazolam Glucuronide, periplasmatic
   H+ [periplasm] + Midazolam Glucuronide [periplasm] -> H+ [cytosol] + Midazolam Glucuronide [cytosol]

738. beta-glucuronidase reaction product export Midazolam, periplasmatic
   Midazolam [cytosol] -> Midazolam [periplasm]

739. Midazolam diffusion extracellular to periplasm
   Midazolam [extracellular space] <-> Midazolam [periplasm]

740. Melibiose diffusion extracellular to periplasm
   Melibiose [extracellular space] <-> Melibiose [periplasm]

741. Melibiose transport in via symport, reversible, periplasmatic
   H+ [periplasm] + Melibiose [periplasm] <-> H+ [cytosol] + Melibiose [cytosol]

742. methanol diffusion extracellular to periplasm
   methanol [extracellular space] <-> methanol [periplasm]

743. Methanol Diffusion, periplasmatic
   methanol [periplasm] <-> methanol [cytosol]

744. L-methionyl-L-alanine diffusion extracellular to periplasm
   L-methionyl-L-alanine [extracellular space] <-> L-methionyl-L-alanine [periplasm]

745. L-methionyl-L-alanine transport via ABC system, periplasmatic
   ATP [cytosol] + H2O [cytosol] + L-methionyl-L-alanine [periplasm] -> ADP [cytosol] + H+ [cytosol] + L-methionyl-L-alanine [cytosol] + phosphate [cytosol]

746. L-methionine-R-sulfoxide diffusion extracellular to periplasm
   L-methionine-R-sulfoxide [extracellular space] <-> L-methionine-R-sulfoxide [periplasm]

747. L-methionine R-oxide transport via ABC system, periplasmatic
   ATP [cytosol] + H2O [cytosol] + L-methionine-R-sulfoxide [periplasm] -> ADP [cytosol] + H+ [cytosol] + L-methionine-R-sulfoxide [cytosol] + phosphate [cytosol]

748. L-Methionine Sulfoxide diffusion extracellular to periplasm
   L-Methionine Sulfoxide [extracellular space] <-> L-Methionine Sulfoxide [periplasm]

749. L-methionine S-oxide transport via ABC system, periplasmatic
   ATP [cytosol] + H2O [cytosol] + L-Methionine Sulfoxide [periplasm] -> ADP [cytosol] + H+ [cytosol] + L-Methionine Sulfoxide [cytosol] + phosphate [cytosol]

750. D-Methionine diffusion extracellular to periplasm
   D-Methionine [extracellular space] <-> D-Methionine [periplasm]

751. D-methionine transport via ABC system, periplasmatic
   ATP [cytosol] + H2O [cytosol] + D-Methionine [periplasm] -> ADP [cytosol] + H+ [cytosol] + D-Methionine [cytosol] + phosphate [cytosol]

752. L-methionine diffusion extracellular to periplasm
   L-methionine [extracellular space] <-> L-methionine [periplasm]

753. L-methionine transport via ABC system, periplasmatic
   ATP [cytosol] + H2O [cytosol] + L-methionine [periplasm] -> ADP [cytosol] + H+ [cytosol] + L-methionine [cytosol] + phosphate [cytosol]

754. magnesium diffusion extracellular to periplasm
   magnesium [extracellular space] <-> magnesium [periplasm]

755. magnesium transport via ABC system, periplasmatic
   ATP [cytosol] + H2O [cytosol] + magnesium [periplasm] -> ADP [cytosol] + H+ [cytosol] + magnesium [cytosol] + phosphate [cytosol]

756. magnesium transport in/out via permease (no H+), periplasmatic
   magnesium [cytosol] <-> magnesium [periplasm]

757. Misonidazole Glucuronide diffusion extracellular to periplasm
   Misonidazole Glucuronide [extracellular space] <-> Misonidazole Glucuronide [periplasm]

758. Glucuronate transport in via proton symport Misonidazole Glucuronide, periplasmatic
   H+ [periplasm] + Misonidazole Glucuronide [periplasm] -> H+ [cytosol] + Misonidazole Glucuronide [cytosol]

759. beta-glucuronidase reaction product export Misonidazole, periplasmatic
   Misonidazole [cytosol] -> Misonidazole [periplasm]

760. Misonidazole diffusion extracellular to periplasm
   Misonidazole [extracellular space] <-> Misonidazole [periplasm]

761. Menaquinone Secretion/ Uptake (Menaquinone 8), periplasmatic
   Menaquinone 8 [cytosol] <-> Menaquinone 8 [periplasm]

762. Menaquinone 8 diffusion extracellular to periplasm
   Menaquinone 8 [extracellular space] <-> Menaquinone 8 [periplasm]

763. Mn2+ diffusion extracellular to periplasm
   Mn2+ [extracellular space] <-> Mn2+ [periplasm]

764. manganese transport in via proton symport, periplasmatic
   H+ [periplasm] + Mn2+ [periplasm] -> H+ [cytosol] + Mn2+ [cytosol]

765. D-Mannitol diffusion extracellular to periplasm
   D-Mannitol [extracellular space] <-> D-Mannitol [periplasm]

766. mannitol transport via PEP:Pyr PTS, periplasmatic
   D-Mannitol [periplasm] + Phosphoenolpyruvate [cytosol] -> D-Mannitol 1-phosphate [cytosol] + Pyruvate [cytosol]

767. 3-(n-Morpholino)Propanesulfonic Acid diffusion extracellular to periplasm
   3-(n-Morpholino)Propanesulfonic Acid [extracellular space] <-> 3-(n-Morpholino)Propanesulfonic Acid [periplasm]

768. MOPS transport via ABC system, periplasmatic
   ATP [cytosol] + H2O [cytosol] + 3-(n-Morpholino)Propanesulfonic Acid [periplasm] -> ADP [cytosol] + H+ [cytosol] + 3-(n-Morpholino)Propanesulfonic Acid [cytosol] + phosphate [cytosol]

769. Menaquinone 7 secretion, periplasmatic
   Menaquinone 7 [cytosol] -> Menaquinone 7 [periplasm]

770. Menaquinone 7 diffusion extracellular to periplasm
   Menaquinone 7 [extracellular space] <-> Menaquinone 7 [periplasm]

771. Morphine 3-Glucuronide diffusion extracellular to periplasm
   Morphine 3-Glucuronide [extracellular space] <-> Morphine 3-Glucuronide [periplasm]

772. Glucuronate transport in via proton symport Morphine 3-Glucuronide, periplasmatic
   H+ [periplasm] + Morphine 3-Glucuronide [periplasm] -> H+ [cytosol] + Morphine 3-Glucuronide [cytosol]

773. Morphine 6-Glucuronide diffusion extracellular to periplasm
   Morphine 6-Glucuronide [extracellular space] <-> Morphine 6-Glucuronide [periplasm]

774. Glucuronate transport in via proton symport Morphine 6-Glucuronide, periplasmatic
   H+ [periplasm] + Morphine 6-Glucuronide [periplasm] -> H+ [cytosol] + Morphine 6-Glucuronide [cytosol]

775. beta-glucuronidase reaction product export Morphine, periplasmatic
   Morphine [cytosol] -> Morphine [periplasm]

776. Morphine diffusion extracellular to periplasm
   Morphine [extracellular space] <-> Morphine [periplasm]

777. methanesulfonate diffusion extracellular to periplasm
   methanesulfonate [extracellular space] <-> methanesulfonate [periplasm]

778. methanesulfonate transport via ABC system (periplasm), periplasmatic
   ATP [cytosol] + H2O [cytosol] + methanesulfonate [periplasm] -> ADP [cytosol] + H+ [cytosol] + methanesulfonate [cytosol] + phosphate [cytosol]

779. Transport of Thf, Extracellular , periplasmatic
   5-Methyltetrahydrofolate [cytosol] -> 5-Methyltetrahydrofolate [periplasm]

780. Metronidazole Beta-D-Glucuronide diffusion extracellular to periplasm
   Metronidazole Beta-D-Glucuronide [extracellular space] <-> Metronidazole Beta-D-Glucuronide [periplasm]

781. Glucuronate transport in via proton symport Metronidazole Beta-D-Glucuronide, periplasmatic
   H+ [periplasm] + Metronidazole Beta-D-Glucuronide [periplasm] -> H+ [cytosol] + Metronidazole Beta-D-Glucuronide [cytosol]

782. beta-glucuronidase reaction product export Metronidazole, periplasmatic
   Metronidazole [cytosol] -> Metronidazole [periplasm]

783. Metronidazole diffusion extracellular to periplasm
   Metronidazole [extracellular space] <-> Metronidazole [periplasm]

784. Sodium diffusion extracellular to periplasm
   Sodium [extracellular space] <-> Sodium [periplasm]

785. Nicotinic acid transport by proton symport reversible, periplasmatic
   H+ [cytosol] + Nicotinate [cytosol] <-> H+ [periplasm] + Nicotinate [periplasm]

786. Nicotinate diffusion extracellular to periplasm
   Nicotinate [extracellular space] <-> Nicotinate [periplasm]

787. Sodium Proton Antiporter (H:Na Is 1:1), periplasmatic
   H+ [periplasm] + Sodium [cytosol] <-> H+ [cytosol] + Sodium [periplasm]

788. Nicotinamide transport by proton symport reversible, periplasmatic
   H+ [cytosol] + Nicotinamide [cytosol] <-> H+ [periplasm] + Nicotinamide [periplasm]

789. Nicotinamide diffusion extracellular to periplasm
   Nicotinamide [extracellular space] <-> Nicotinamide [periplasm]

790. Nitrosochloramphenicol diffusion extracellular to periplasm
   Nitrosochloramphenicol [extracellular space] <-> Nitrosochloramphenicol [periplasm]

791. Transport of Ammonium ion, periplasmatic
   Ammonium [periplasm] <-> Ammonium [cytosol]

792. Ammonium diffusion extracellular to periplasm
   Ammonium [extracellular space] <-> Ammonium [periplasm]

793. NMN diffusion extracellular to periplasm
   NMN [extracellular space] <-> NMN [periplasm]

794. NMN permease, periplasmatic
   NMN [periplasm] -> NMN [cytosol]

795. Nitrite diffusion extracellular to periplasm
   Nitrite [extracellular space] <-> Nitrite [periplasm]

796. nitrite transport in via proton symport, irreversible, periplasmatic
   H+ [periplasm] + Nitrite [periplasm] -> H+ [cytosol] + Nitrite [cytosol]

797. nitrate transport in via nitrite antiport, periplasmatic
   Nitrite [cytosol] + Nitrate [periplasm] -> Nitrite [periplasm] + Nitrate [cytosol]

798. Nitrate diffusion extracellular to periplasm
   Nitrate [extracellular space] <-> Nitrate [periplasm]

799. nitrate transport via ABC system, periplasmatic, EC 3.6.3.26
   ATP [cytosol] + H2O [cytosol] + Nitrate [periplasm] -> ADP [cytosol] + H+ [cytosol] + Nitrate [cytosol] + phosphate [cytosol]

800. Nisoldipine (M5) Glucuronide diffusion extracellular to periplasm
   Nisoldipine (M5) Glucuronide [extracellular space] <-> Nisoldipine (M5) Glucuronide [periplasm]

801. Glucuronate transport in via proton symport Nisoldipine (M5) Glucuronide, periplasmatic
   H+ [periplasm] + Nisoldipine (M5) Glucuronide [periplasm] -> H+ [cytosol] + Nisoldipine (M5) Glucuronide [cytosol]

802. beta-glucuronidase reaction product export Nisoldipine (M5), periplasmatic
   Nisoldipine (M5) [cytosol] -> Nisoldipine (M5) [periplasm]

803. Nisoldipine (M5) diffusion extracellular to periplasm
   Nisoldipine (M5) [extracellular space] <-> Nisoldipine (M5) [periplasm]

804. Norverapamil Glucuronide diffusion extracellular to periplasm
   Norverapamil Glucuronide [extracellular space] <-> Norverapamil Glucuronide [periplasm]

805. Glucuronate transport in via proton symport Norverapamil Glucuronide, periplasmatic
   H+ [periplasm] + Norverapamil Glucuronide [periplasm] -> H+ [cytosol] + Norverapamil Glucuronide [cytosol]

806. Norverapamil diffusion extracellular to periplasm
   Norverapamil [extracellular space] <-> Norverapamil [periplasm]

807. Nitrazepam, Benzalin, Neozepam diffusion extracellular to periplasm
   Nitrazepam, Benzalin, Neozepam [extracellular space] <-> Nitrazepam, Benzalin, Neozepam [periplasm]

808. N-Hydroxylated Phenacetin Glucuronide diffusion extracellular to periplasm
   N-Hydroxylated Phenacetin Glucuronide [extracellular space] <-> N-Hydroxylated Phenacetin Glucuronide [periplasm]

809. Glucuronate transport in via proton symport N-Hydroxylated Phenacetin Glucuronide, periplasmatic
   N-Hydroxylated Phenacetin Glucuronide [periplasm] + H+ [periplasm] -> N-Hydroxylated Phenacetin Glucuronide [cytosol] + H+ [cytosol]

810. beta-glucuronidase reaction product export N-Hydroxylated Phenacetin, periplasmatic
   N-Hydroxylated Phenacetin [cytosol] -> N-Hydroxylated Phenacetin [periplasm]

811. N-Hydroxylated Phenacetin diffusion extracellular to periplasm
   N-Hydroxylated Phenacetin [extracellular space] <-> N-Hydroxylated Phenacetin [periplasm]

812. O2 transport in via diffusion, periplasmatic
   O2 [periplasm] -> O2 [cytosol]

813. O2 diffusion extracellular to periplasm
   O2 [extracellular space] <-> O2 [periplasm]

814. octadecanoate (n-C18:0) diffusion extracellular to periplasm
   octadecanoate (n-C18:0) [extracellular space] <-> octadecanoate (n-C18:0) [periplasm]

815. Octadecanoate transport via proton symport, periplasmatic
   H+ [periplasm] + octadecanoate (n-C18:0) [periplasm] -> H+ [cytosol] + octadecanoate (n-C18:0) [cytosol]

816. O-Desmethylepigalantamine Glucuronide diffusion extracellular to periplasm
   O-Desmethylepigalantamine Glucuronide [extracellular space] <-> O-Desmethylepigalantamine Glucuronide [periplasm]

817. Glucuronate transport in via proton symport O-Desmethylepigalantamine Glucuronide, periplasmatic
   H+ [periplasm] + O-Desmethylepigalantamine Glucuronide [periplasm] -> H+ [cytosol] + O-Desmethylepigalantamine Glucuronide [cytosol]

818. beta-glucuronidase reaction product export O-Desmethylepigalantamine, periplasmatic
   O-Desmethylepigalantamine [cytosol] -> O-Desmethylepigalantamine [periplasm]

819. O-Desmethylepigalantamine diffusion extracellular to periplasm
   O-Desmethylepigalantamine [extracellular space] <-> O-Desmethylepigalantamine [periplasm]

820. O-Desmethylgalantamine Glucuronide diffusion extracellular to periplasm
   O-Desmethylgalantamine Glucuronide [extracellular space] <-> O-Desmethylgalantamine Glucuronide [periplasm]

821. Glucuronate transport in via proton symport O-Desmethylgalantamine Glucuronide, periplasmatic
   H+ [periplasm] + O-Desmethylgalantamine Glucuronide [periplasm] -> H+ [cytosol] + O-Desmethylgalantamine Glucuronide [cytosol]

822. beta-glucuronidase reaction product export O-Desmethylgalantamine, periplasmatic
   O-Desmethylgalantamine [cytosol] -> O-Desmethylgalantamine [periplasm]

823. O-Desmethylgalantamine diffusion extracellular to periplasm
   O-Desmethylgalantamine [extracellular space] <-> O-Desmethylgalantamine [periplasm]

824. Etravarine Monohydroxylated Glucuronide (M7) diffusion extracellular to periplasm
   Etravarine Monohydroxylated Glucuronide (M7) [extracellular space] <-> Etravarine Monohydroxylated Glucuronide (M7) [periplasm]

825. Glucuronate transport in via proton symport Etravarine Monohydroxylated Glucuronide (M7), periplasmatic
   H+ [periplasm] + Etravarine Monohydroxylated Glucuronide (M7) [periplasm] -> H+ [cytosol] + Etravarine Monohydroxylated Glucuronide (M7) [cytosol]

826. beta-glucuronidase reaction product export Etravarine Monohydroxylated (M1  M2  M3), periplasmatic
   Etravarine Monohydroxylated (M1, M2, M3) [cytosol] -> Etravarine Monohydroxylated (M1, M2, M3) [periplasm]

827. Etravarine Monohydroxylated (M1, M2, M3) diffusion extracellular to periplasm
   Etravarine Monohydroxylated (M1, M2, M3) [extracellular space] <-> Etravarine Monohydroxylated (M1, M2, M3) [periplasm]

828. Phenobarbital O-Glucuronide diffusion extracellular to periplasm
   Phenobarbital O-Glucuronide [extracellular space] <-> Phenobarbital O-Glucuronide [periplasm]

829. Glucuronate transport in via proton symport Phenobarbital O-Glucuronide, periplasmatic
   H+ [periplasm] + Phenobarbital O-Glucuronide [periplasm] -> H+ [cytosol] + Phenobarbital O-Glucuronide [cytosol]

830. beta-glucuronidase reaction product export P-Hydroxyphenobarbital, periplasmatic
   P-Hydroxyphenobarbital [cytosol] -> P-Hydroxyphenobarbital [periplasm]

831. P-Hydroxyphenobarbital diffusion extracellular to periplasm
   P-Hydroxyphenobarbital [extracellular space] <-> P-Hydroxyphenobarbital [periplasm]

832. phenylacetate diffusion extracellular to periplasm
   phenylacetate [extracellular space] <-> phenylacetate [periplasm]

833. phenylacetate transport in via proton symporter, periplasmatic
   H+ [periplasm] + phenylacetate [periplasm] <-> H+ [cytosol] + phenylacetate [cytosol]

834. Lead diffusion extracellular to periplasm
   Lead [extracellular space] <-> Lead [periplasm]

835. Lead (Pb+2) ABC transporter, periplasmatic
   ATP [cytosol] + H2O [cytosol] + Lead [cytosol] -> ADP [cytosol] + H+ [cytosol] + Lead [periplasm] + phosphate [cytosol]

836. p-Cresol diffusion extracellular to periplasm
   p-Cresol [extracellular space] <-> p-Cresol [periplasm]

837. p-cresol transport via proton symport, periplasmatic
   H+ [periplasm] + p-Cresol [periplasm] <-> H+ [cytosol] + p-Cresol [cytosol]

838. Protoheme diffusion extracellular to periplasm
   Protoheme [extracellular space] <-> Protoheme [periplasm]

839. Heme transport via ABC system, periplasmatic
   ATP [cytosol] + H2O [cytosol] + Protoheme [periplasm] -> ADP [cytosol] + H+ [cytosol] + Protoheme [cytosol] + phosphate [cytosol]

840. L-phenylalanine diffusion extracellular to periplasm
   L-phenylalanine [extracellular space] <-> L-phenylalanine [periplasm]

841. L-phenylalanine transport via proton symport, periplasmatic
   H+ [periplasm] + L-phenylalanine [periplasm] -> H+ [cytosol] + L-phenylalanine [cytosol]

842. Transport of L-Phenylalanine  via Diffusion, periplasmatic
   L-phenylalanine [periplasm] <-> L-phenylalanine [cytosol]

843. 3-(3-Hydroxyphenyl)Propionate Glucuronide diffusion extracellular to periplasm
   3-(3-Hydroxyphenyl)Propionate Glucuronide [extracellular space] <-> 3-(3-Hydroxyphenyl)Propionate Glucuronide [periplasm]

844. Glucuronate transport in via proton symport 3-(3-Hydroxyphenyl)Propionate Glucuronide, periplasmatic
   H+ [periplasm] + 3-(3-Hydroxyphenyl)Propionate Glucuronide [periplasm] -> H+ [cytosol] + 3-(3-Hydroxyphenyl)Propionate Glucuronide [cytosol]

845. beta-glucuronidase reaction product export 3-(3-hydroxyphenyl)propionate, periplasmatic
   p-hydroxyphenylpropionic acid [cytosol] -> p-hydroxyphenylpropionic acid [periplasm]

846. p-hydroxyphenylpropionic acid diffusion extracellular to periplasm
   p-hydroxyphenylpropionic acid [extracellular space] <-> p-hydroxyphenylpropionic acid [periplasm]

847. Phenacetin Glucuronide diffusion extracellular to periplasm
   Phenacetin Glucuronide [extracellular space] <-> Phenacetin Glucuronide [periplasm]

848. Glucuronate transport in via proton symport Phenacetin Glucuronide, periplasmatic
   H+ [periplasm] + Phenacetin Glucuronide [periplasm] -> H+ [cytosol] + Phenacetin Glucuronide [cytosol]

849. Pimelate diffusion extracellular to periplasm
   Pimelate [extracellular space] <-> Pimelate [periplasm]

850. pimelate transport via diffusion, reversible, periplasmatic
   Pimelate [periplasm] <-> Pimelate [cytosol]

851. phosphate transport via ABC system, periplasmatic
   ATP [cytosol] + H2O [cytosol] + phosphate [periplasm] -> ADP [cytosol] + H+ [cytosol] + 2 phosphate [cytosol]

852. PIt6b irreversible, periplasmatic
   H+ [periplasm] + phosphate [periplasm] -> H+ [cytosol] + phosphate [cytosol]

853. PIt7ir, periplasmatic
   3 Sodium [periplasm] + phosphate [periplasm] -> 3 Sodium [cytosol] + phosphate [cytosol]

854. hydrogenphosphate diffusion extracellular to periplasm
   phosphate [extracellular space] <-> phosphate [periplasm]

855. (R)-Pantothenate diffusion extracellular to periplasm
   (R)-Pantothenate [extracellular space] <-> (R)-Pantothenate [periplasm]

856. Pantothenate sodium symporter, periplasmatic
   Sodium [periplasm] + (R)-Pantothenate [periplasm] -> Sodium [cytosol] + (R)-Pantothenate [cytosol]

857. Propionate transport via proton symport reversible, periplasmatic
   H+ [cytosol] + Propionate [cytosol] <-> H+ [periplasm] + Propionate [periplasm]

858. propionate diffusion extracellular to periplasm
   Propionate [extracellular space] <-> Propionate [periplasm]

859. Diphosphate export via proton symport, periplasmatic
   H+ [cytosol] + Diphosphate [cytosol] -> H+ [periplasm] + Diphosphate [periplasm]

860. Diphosphate diffusion extracellular to periplasm
   Diphosphate [extracellular space] <-> Diphosphate [periplasm]

861. Phenylpropanoate diffusion extracellular to periplasm
   Phenylpropanoate [extracellular space] <-> Phenylpropanoate [periplasm]

862. 3-phenylpropionate transport via proton symport, reversible, periplasmatic
   H+ [periplasm] + Phenylpropanoate [periplasm] <-> H+ [cytosol] + Phenylpropanoate [cytosol]

863. Probenecid Acyl Beta-D-Glucuronide diffusion extracellular to periplasm
   Probenecid Acyl Beta-D-Glucuronide [extracellular space] <-> Probenecid Acyl Beta-D-Glucuronide [periplasm]

864. Glucuronate transport in via proton symport Probenecid Acyl Beta-D-Glucuronide, periplasmatic
   H+ [periplasm] + Probenecid Acyl Beta-D-Glucuronide [periplasm] -> H+ [cytosol] + Probenecid Acyl Beta-D-Glucuronide [cytosol]

865. beta-glucuronidase reaction product export Probenecid, periplasmatic
   Probenecid [cytosol] -> Probenecid [periplasm]

866. Probenecid diffusion extracellular to periplasm
   Probenecid [extracellular space] <-> Probenecid [periplasm]

867. Prontosil Glucuronide diffusion extracellular to periplasm
   Prontosil Glucuronide [extracellular space] <-> Prontosil Glucuronide [periplasm]

868. Glucuronate transport in via proton symport Prontosil Glucuronide, periplasmatic
   H+ [periplasm] + Prontosil Glucuronide [periplasm] -> H+ [cytosol] + Prontosil Glucuronide [cytosol]

869. beta-glucuronidase reaction product export Prontosil, periplasmatic
   Prontosil [cytosol] -> Prontosil [periplasm]

870. Prontosil diffusion extracellular to periplasm
   Prontosil [extracellular space] <-> Prontosil [periplasm]

871. Propranolol Glucuronide diffusion extracellular to periplasm
   Propranolol Glucuronide [extracellular space] <-> Propranolol Glucuronide [periplasm]

872. Glucuronate transport in via proton symport Propranolol Glucuronide, periplasmatic
   H+ [periplasm] + Propranolol Glucuronide [periplasm] -> H+ [cytosol] + Propranolol Glucuronide [cytosol]

873. beta-glucuronidase reaction product export Propranolol, periplasmatic
   Propranolol [cytosol] -> Propranolol [periplasm]

874. Propranolol diffusion extracellular to periplasm
   Propranolol [extracellular space] <-> Propranolol [periplasm]

875. L-proline diffusion extracellular to periplasm
   L-proline [extracellular space] <-> L-proline [periplasm]

876. Transport of Proline via Pat4, periplasmatic
   L-proline [periplasm] <-> L-proline [cytosol]

877. L-proline transport via ABC system, periplasmatic
   ATP [cytosol] + H2O [cytosol] + L-proline [periplasm] -> ADP [cytosol] + H+ [cytosol] + phosphate [cytosol] + L-proline [cytosol]

878. L proline transport in via proton symport, periplasmatic
   H+ [periplasm] + L-proline [periplasm] -> H+ [cytosol] + L-proline [cytosol]

879. Na+/Proline-L Symporter, periplasmatic
   Sodium [periplasm] + L-proline [periplasm] -> Sodium [cytosol] + L-proline [cytosol]

880. Paroxetine Mii Glucuronide diffusion extracellular to periplasm
   Paroxetine Mii Glucuronide [extracellular space] <-> Paroxetine Mii Glucuronide [periplasm]

881. Glucuronate transport in via proton symport Paroxetine Mii Glucuronide, periplasmatic
   H+ [periplasm] + Paroxetine Mii Glucuronide [periplasm] -> H+ [cytosol] + Paroxetine Mii Glucuronide [cytosol]

882. beta-glucuronidase reaction product export Paroxetine Mii, periplasmatic
   Paroxetine Mii [cytosol] -> Paroxetine Mii [periplasm]

883. Paroxetine Mii diffusion extracellular to periplasm
   Paroxetine Mii [extracellular space] <-> Paroxetine Mii [periplasm]

884. Paroxetine Mi Glucuronide diffusion extracellular to periplasm
   Paroxetine Mi Glucuronide [extracellular space] <-> Paroxetine Mi Glucuronide [periplasm]

885. Glucuronate transport in via proton symport Paroxetine Mi Glucuronide, periplasmatic
   H+ [periplasm] + Paroxetine Mi Glucuronide [periplasm] -> H+ [cytosol] + Paroxetine Mi Glucuronide [cytosol]

886. beta-glucuronidase reaction product export Paroxetine Mi, periplasmatic
   Paroxetine Mi [cytosol] -> Paroxetine Mi [periplasm]

887. Paroxetine Mi diffusion extracellular to periplasm
   Paroxetine Mi [extracellular space] <-> Paroxetine Mi [periplasm]

888. pitavastatin-glucuronide diffusion extracellular to periplasm
   pitavastatin-glucuronide [extracellular space] <-> pitavastatin-glucuronide [periplasm]

889. Glucuronate transport in via proton symport pitavastatin-glucuronide, periplasmatic
   H+ [periplasm] + pitavastatin-glucuronide [periplasm] -> H+ [cytosol] + pitavastatin-glucuronide [cytosol]

890. beta-glucuronidase reaction product export pitavastatin, periplasmatic
   pitavastatin [cytosol] -> pitavastatin [periplasm]

891. pitavastatin diffusion extracellular to periplasm
   pitavastatin [extracellular space] <-> pitavastatin [periplasm]

892. pravastatin glucuronide diffusion extracellular to periplasm
   pravastatin glucuronide [extracellular space] <-> pravastatin glucuronide [periplasm]

893. Glucuronate transport in via proton symport pravastatin glucuronide, periplasmatic
   H+ [periplasm] + pravastatin glucuronide [periplasm] -> H+ [cytosol] + pravastatin glucuronide [cytosol]

894. beta-glucuronidase reaction product export pravastatin, periplasmatic
   pravastatin [cytosol] -> pravastatin [periplasm]

895. pravastatin diffusion extracellular to periplasm
   pravastatin [extracellular space] <-> pravastatin [periplasm]

896. Pyridoxamine diffusion extracellular to periplasm
   Pyridoxamine [extracellular space] <-> Pyridoxamine [periplasm]

897. Pyridoxamine transport via ECF transporter, periplasmatic
   ATP [cytosol] + H2O [cytosol] + Pyridoxamine [periplasm] -> ADP [cytosol] + H+ [cytosol] + phosphate [cytosol] + Pyridoxamine [cytosol]

898. Pyridoxine diffusion extracellular to periplasm
   Pyridoxine [extracellular space] <-> Pyridoxine [periplasm]

899. Pyridoxine transport via ECF transporter, periplasmatic
   ATP [cytosol] + H2O [cytosol] + Pyridoxine [periplasm] -> ADP [cytosol] + H+ [cytosol] + phosphate [cytosol] + Pyridoxine [cytosol]

900. Pyridoxal diffusion extracellular to periplasm
   Pyridoxal [extracellular space] <-> Pyridoxal [periplasm]

901. Pyridoxal transport via ECF transporter, periplasmatic
   ATP [cytosol] + H2O [cytosol] + Pyridoxal [periplasm] -> ADP [cytosol] + H+ [cytosol] + phosphate [cytosol] + Pyridoxal [cytosol]

902. Ubiquinone-8 diffusion extracellular to periplasm
   Ubiquinone-8 [extracellular space] <-> Ubiquinone-8 [periplasm]

903. Lactam N-Glucuronide Of R406 diffusion extracellular to periplasm
   Lactam N-Glucuronide Of R406 [extracellular space] <-> Lactam N-Glucuronide Of R406 [periplasm]

904. Glucuronate transport in via proton symport Lactam N-Glucuronide Of R406, periplasmatic
   H+ [periplasm] + Lactam N-Glucuronide Of R406 [periplasm] -> H+ [cytosol] + Lactam N-Glucuronide Of R406 [cytosol]

905. beta-glucuronidase reaction product export R406, periplasmatic
   R406 [cytosol] -> R406 [periplasm]

906. R406 diffusion extracellular to periplasm
   R406 [extracellular space] <-> R406 [periplasm]

907. Glucuronide R529 diffusion extracellular to periplasm
   Glucuronide R529 [extracellular space] <-> Glucuronide R529 [periplasm]

908. Glucuronate transport in via proton symport Glucuronide R529, periplasmatic
   H+ [periplasm] + Glucuronide R529 [periplasm] -> H+ [cytosol] + Glucuronide R529 [cytosol]

909. beta-glucuronidase reaction product export R529, periplasmatic
   R529 [cytosol] -> R529 [periplasm]

910. R529 diffusion extracellular to periplasm
   R529 [extracellular space] <-> R529 [periplasm]

911. R788 (Fostamatinib) diffusion extracellular to periplasm
   R788 (Fostamatinib) [extracellular space] <-> R788 (Fostamatinib) [periplasm]

912. regorafenib-N-?î?Ö-glucuronide diffusion extracellular to periplasm
   regorafenib-N-ß-glucuronide [extracellular space] <-> regorafenib-N-ß-glucuronide [periplasm]

913. Glucuronate transport in via proton symport regorafenib-glucuronide, periplasmatic
   H+ [periplasm] + regorafenib-N-ß-glucuronide [periplasm] -> H+ [cytosol] + regorafenib-N-ß-glucuronide [cytosol]

914. beta-glucuronidase reaction product export regorafenib, periplasmatic
   Regorafenib [cytosol] -> Regorafenib [periplasm]

915. Regorafenib diffusion extracellular to periplasm
   Regorafenib [extracellular space] <-> Regorafenib [periplasm]

916. Repaglinide Acyl-Beta-D-Glucuronide diffusion extracellular to periplasm
   Repaglinide Acyl-Beta-D-Glucuronide [extracellular space] <-> Repaglinide Acyl-Beta-D-Glucuronide [periplasm]

917. Glucuronate transport in via proton symport Repaglinide Acyl-Beta-D-Glucuronide, periplasmatic
   H+ [periplasm] + Repaglinide Acyl-Beta-D-Glucuronide [periplasm] -> H+ [cytosol] + Repaglinide Acyl-Beta-D-Glucuronide [cytosol]

918. beta-glucuronidase reaction product export Repaglinide, periplasmatic
   Repaglinide [cytosol] -> Repaglinide [periplasm]

919. Repaglinide diffusion extracellular to periplasm
   Repaglinide [extracellular space] <-> Repaglinide [periplasm]

920. Riboflavin diffusion extracellular to periplasm
   Riboflavin [extracellular space] <-> Riboflavin [periplasm]

921. riboflavin transport in via proton symport reversible, periplasmatic
   H+ [periplasm] + Riboflavin [periplasm] <-> H+ [cytosol] + Riboflavin [cytosol]

922. D-ribose diffusion extracellular to periplasm
   D-ribose [extracellular space] <-> D-ribose [periplasm]

923. D-ribose transport via ABC system, periplasmatic, EC 3.6.3.17
   ATP [cytosol] + H2O [cytosol] + D-ribose [periplasm] -> ADP [cytosol] + H+ [cytosol] + phosphate [cytosol] + D-ribose [cytosol]

924. D-ribose transport out via ABC system, periplasmatic
   ATP [cytosol] + H2O [cytosol] + D-ribose [cytosol] -> ADP [cytosol] + H+ [cytosol] + phosphate [cytosol] + D-ribose [periplasm]

925. L-Rhamnose diffusion extracellular to periplasm
   L-Rhamnose [extracellular space] <-> L-Rhamnose [periplasm]

926. L-rhamnose transport via proton symport, periplasmatic
   H+ [periplasm] + L-Rhamnose [periplasm] <-> H+ [cytosol] + L-Rhamnose [cytosol]